AGORA2 Escherichia coli NE098: Benzoate degradation
Organism: Escherichia coli NE098
3 reactions and 2 genes.

- Coenzyme A + 3-Oxoadipyl-CoA → Acetyl-CoA + Succinyl-CoA in the cytosol. 3-oxoadipyl-CoA thiolase (EC 2.3.1.174), no gene assigned.
- cis-1,2-dihydroxycyclohexa-3,5-diene-1-carboxylate + Nicotinamide adenine dinucleotide → Catechol + Carbon dioxide + proton + Nicotinamide adenine dinucleotide - reduced in the cytosol. 1,2-dihydrodihydroxybenzoate dehydrogenase (EC 1.3.1.25), encoded by WP_000347633.1.
- Benzoylformate + proton ⇌ Benzaldehyde + Carbon dioxide in the cytosol. benzoylformate carboxy-lyase, encoded by BC02_RS13405.